Generated by homology with MetaCyc database (JunGeng/Microbiota-D3), a genome-scale metabolic model of Alistipes shahii WAL 8301: subsystems with one or two reactions (part 4 of 4)

- ATP + GLN-tRNAs + L-glutamate => AMP + L-glutamyl-tRNAGln + diphosphate in the system. glutamyl-tRNAGln synthetase (EC 6.1.1.24), encoded by gltX [WP_044054123.1].
Subsystem: glutaminyl-tRNAgln biosynthesis via transamidation

- 2-oxoglutarate + C-terminal-gamma-L-glutamyl-L-lysine group <=> L-glutamate + C-terminal-L-glutamyl-gamma-L-alpha-aminoadipate semialdehyde(2-) in the system. L-2-aminoadipate semialdehyde transaminase;[LysW]-L-2-aminoadipate semialdehyde transaminase, encoded by NQ492_RS08655 [WP_015546514.1] or NQ492_RS06815 [WP_015547032.1].
- C-terminal-L-glutamyl-gamma-L-alpha-aminoadipate 6-phosphate(4-) + NADPH + H+ => C-terminal-L-glutamyl-gamma-L-alpha-aminoadipate semialdehyde(2-) + NADP+ + phosphate in the system. [LysW]-L-2-aminoadipate 6-phosphate reductase, encoded by argC [WP_015547033.1].
Subsystem: L-lysine biosynthesis V

- (4R)-limonene + NADH + oxygen + H+ => (4R)-perillyl alcohol + NAD+ + H2O in the system. limonene hydroxylase, encoded by NQ492_RS13460 [WP_015545866.1] or NQ492_RS15685 [WP_015546180.1] or NQ492_RS07725 [WP_015546870.1] or NQ492_RS03915 [WP_015548007.1]. PMID 12743755.
Subsystem: limonene degradation III (to perillate)

- dimethylallyl diphosphate + 16S -rRNA adenine => 2-methylthio-N-dimethylallyladenosine37 in tRNA + diphosphate in the system. tRNA dimethylallyltransferase (EC 2.5.1.75), encoded by miaA [WP_015546175.1].
Subsystem: cis-zeatin biosynthesis

- 5-(methylsulfanyl)-2-oxopentanoate + Amino-Acids-20 <=> 2-Oxo-carboxylates + L-homomethionine in the system. 2-oxo-5-methylthiopentanoate aminotransferase, encoded by NQ492_RS07565 [WP_044054252.1].
Subsystem: L-homomethionine biosynthesis

- 2 decaprenyl-pyrophosphoryl-(N-acetylglucosamine)-N-acetylmuramyl-(pentapeptide) => mono-trans,octa-cis-decaprenyl diphosphate + a peptidoglycan dimer (mycobacteria) + H+ in the system. peptidoglycan glycosyltransferase, encoded by NQ492_RS09785 [WP_015547395.1].
- 2 a peptidoglycan dimer (mycobacteria) + 4 H2O => mono-trans,octa-cis-decaprenyl diphosphate + a peptidoglycan with D,D cross-links (mycobacteria) + 4 D-alanine + H+ in the system. peptidoglycan transglycosylase/D,D transpeptidase, encoded by NQ492_RS09785 [WP_015547395.1]. PMID 11555614.
Subsystem: peptidoglycan biosynthesis III (mycobacteria)

- 3-methyl-2-oxobutanoate + acetyl-CoA + H2O => (2S)-2-isopropylmalate + CoA + H+ in the system. 2-isopropylmalate synthase (EC 2.3.3.13), encoded by NQ492_RS00190 [WP_022062456.1].
Subsystem: 3-methylbutanol biosynthesis (engineered)

- 3-methyl-2-oxobutanoate + acetyl-CoA + H2O => (2S)-2-isopropylmalate + CoA + H+ in the system. 2-isopropylmalate synthase (EC 2.3.3.13), encoded by NQ492_RS00190 [WP_022062456.1].
Subsystem: L-leucine biosynthesis

- NADH + H+ + UQ <=> NAD+ + UQH2 in the system. NADH:ubiquinone oxidoreductase (H+-transporting);NADH dehydrogenase;NADH-ubiquinone oxidoreductase;proton-translocating NADH-quinone oxidoreductase (EC 7.1.1.2), encoded by NQ492_RS09855 [WP_015547407.1] or nuoH [WP_015547409.1] or WP_022061760.1 or NQ492_RS15265 [WP_022061984.1].
Subsystem: Fe(II) oxidation

- NADH + H+ + UQ <=> NAD+ + UQH2 in the system. NADH:ubiquinone oxidoreductase (H+-transporting);NADH dehydrogenase;NADH-ubiquinone oxidoreductase;proton-translocating NADH-quinone oxidoreductase (EC 7.1.1.2), encoded by NQ492_RS09855 [WP_015547407.1] or nuoH [WP_015547409.1] or WP_022061760.1 or NQ492_RS15265 [WP_022061984.1].
- ATP + NAD+ => ADP + NADP+ + H+ in the system. NAD kinase;NAD(+) kinase (EC 2.7.1.23), encoded by NQ492_RS04875 [WP_015547293.1].
Subsystem: NAD/NADH phosphorylation and dephosphorylation

- NADH + H+ + UQ <=> NAD+ + UQH2 in the system. NADH:ubiquinone oxidoreductase (H+-transporting);NADH dehydrogenase;NADH-ubiquinone oxidoreductase;proton-translocating NADH-quinone oxidoreductase (EC 7.1.1.2), encoded by NQ492_RS09855 [WP_015547407.1] or nuoH [WP_015547409.1] or WP_022061760.1 or NQ492_RS15265 [WP_022061984.1].
Subsystem: NADH to cytochrome bd oxidase electron transfer I

- NADH + H+ + UQ <=> NAD+ + UQH2 in the system. NADH:ubiquinone oxidoreductase (H+-transporting);NADH dehydrogenase;NADH-ubiquinone oxidoreductase;proton-translocating NADH-quinone oxidoreductase (EC 7.1.1.2), encoded by NQ492_RS09855 [WP_015547407.1] or nuoH [WP_015547409.1] or WP_022061760.1 or NQ492_RS15265 [WP_022061984.1].
Subsystem: NADH to cytochrome bo oxidase electron transfer I

- NADH + H+ + UQ <=> NAD+ + UQH2 in the system. NADH:ubiquinone oxidoreductase (H+-transporting);NADH dehydrogenase;NADH-ubiquinone oxidoreductase;proton-translocating NADH-quinone oxidoreductase (EC 7.1.1.2), encoded by NQ492_RS09855 [WP_015547407.1] or nuoH [WP_015547409.1] or WP_022061760.1 or NQ492_RS15265 [WP_022061984.1].
Subsystem: aerobic respiration III (alternative oxidase pathway)

- (E)-glutaconyl-CoA + H+ => CO2 + crotonyl-CoA in the system. glutaconyl-CoA decarboxylase, encoded by NQ492_RS14365 [WP_044053943.1].
Subsystem: L-glutamate degradation V (via hydroxyglutarate)

- pyruvate + UQ + H2O => acetate + CO2 + UQH2 in the system. pyruvate oxidase (EC 1.2.5.1), encoded by NQ492_RS14590 [WP_015546014.1].
Subsystem: pyruvate to cytochrome bd oxidase electron transfer

- pyruvate + UQ + H2O => acetate + CO2 + UQH2 in the system. pyruvate oxidase (EC 1.2.5.1), encoded by NQ492_RS14590 [WP_015546014.1].
Subsystem: pyruvate to cytochrome bo oxidase electron transfer

- (20S)-ginsenoside Rg3 + H2O => (20S)-ginsenoside Rh2 + D-Glucose in the system. ginsenoside Rg3 3-O-beta-glucosidase;(20S)-ginsenoside Rg3 3-O-glucosidase;ginsenoside beta- glucosidase (EC 3.2.1.193), encoded by NQ492_RS12325 [WP_014775051.1]. PMID 11456082.
Subsystem: ginsenoside degradation III

- ATP + H2O <=> ADP + H+ + phosphate in the system. ATP synthase;H+-translocating V-ATPase;ATP hydrolase (EC 7.1.2.2), encoded by NQ492_RS10790 [WP_022062483.1].
Subsystem: ATP biosynthesis

- 3-phospho-L-serine + H+ + sulfite => L-cysteate + phosphate in the system. cysteate synthase (EC 2.5.1.76), encoded by NQ492_RS14740 [WP_022062338.1].
Subsystem: coenzyme M biosynthesis II

- keto-D-fructose + D-Glucose => D-glucono-1,5-lactone + D-sorbitol in the system. glucose-fructose oxidoreductase (EC 1.1.99.28), encoded by NQ492_RS07500 [WP_015546910.1].
Subsystem: sorbitol biosynthesis II

- 4-oxopentanoyl-CoA + NADH-P-OR-NOP + H+ => 4-hydroxypentanoyl-CoA + NAD(P)+ in the system. 4-oxopentanoyl-CoA 4-dehydrogenase, encoded by NQ492_RS01195 [WP_015546544.1].
Subsystem: 4-oxopentanoate degradation

- Proteins-with-N-Terminal-L-Glutamine => ammonium + Protein-N-terminal-5-oxo-prolines in the system. glutaminyl-peptide cyclotransferase (EC 2.3.2.5), encoded by WP_044054515.1.
Subsystem: 5-oxo-L-proline metabolism

- methylglyoxal + NADPH + H+ => (S)-lactaldehyde + NADP+ in the system. NADPH-dependent methylglyoxal reductase;methylglyoxal reductase (NADPH-dependent) (EC 1.1.1.283), encoded by NQ492_RS15770 [WP_015546198.1].
Subsystem: methylglyoxal degradation IV

- methylglyoxal + NADPH + H+ => (S)-lactaldehyde + NADP+ in the system. NADPH-dependent methylglyoxal reductase;methylglyoxal reductase (NADPH-dependent) (EC 1.1.1.283), encoded by NQ492_RS15770 [WP_015546198.1].
Subsystem: methylglyoxal degradation V

- glycerone phosphate + NADH-P-OR-NOP + H+ => NAD(P)+ + sn-glycerol 1-phosphate in the system. glycerol-1-phosphate dehydrogenase (EC 1.1.1.261), encoded by NQ492_RS03720 [WP_015547986.1].
Subsystem: CDP-archaeol biosynthesis

- 2 NAD+ + UDP-N-acetyl-alpha-D-glucosamine + H2O => 2 NADH + 3 H+ + UDP-N-acetyl-alpha-D-glucosaminouronate in the system. UDP-N-acetyl-alpha-D-glucosamine 6-dehydrogenase;UDP-N-acetylglucosamine 6-dehydrogenase (EC 1.1.1.136), encoded by NQ492_RS06375 [WP_015547102.1].
Subsystem: UDP-2,3-diacetamido-2,3-dideoxy-alpha-D-mannuronate biosynthesis

- 2 NAD+ + UDP-N-acetyl-alpha-D-glucosamine + H2O => 2 NADH + 3 H+ + UDP-N-acetyl-alpha-D-glucosaminouronate in the system. UDP-N-acetyl-alpha-D-glucosamine 6-dehydrogenase;UDP-N-acetylglucosamine 6-dehydrogenase (EC 1.1.1.136), encoded by NQ492_RS06375 [WP_015547102.1].
- UDP-N-acetyl-alpha-D-glucosaminouronate => UDP-N-acetyl-alpha-D-galactosaminouronate in the system. UDP-N-acetyl-alpha-D-glucosaminouronate C4-epimerase, encoded by NQ492_RS06370 [WP_015547103.1].
Subsystem: UDP-N-acetyl-alpha-D-galactosaminuronate biosynthesis

- fumarate + MQH2 <=> Menaquinones + succinate in the system. fumarate reductase (EC 1.3.5.4), encoded by NQ492_RS04210 [WP_015548040.1].
- Menaquinones + NADH + H+ => MQH2 + NAD+ in the system. NADH:menaquinone oxidoreductase (H+-transporting), encoded by WP_022061760.1.
Subsystem: NADH to fumarate electron transfer

- fumarate + MQH2 <=> Menaquinones + succinate in the system. fumarate reductase (EC 1.3.5.4), encoded by NQ492_RS04210 [WP_015548040.1].
Subsystem: glycerol-3-phosphate to fumarate electron transfer

- fumarate + MQH2 <=> Menaquinones + succinate in the system. fumarate reductase (EC 1.3.5.4), encoded by NQ492_RS04210 [WP_015548040.1].
Subsystem: hydrogen to fumarate electron transfer

- ETR-Quinones + sn-glycerol 3-phosphate => glycerone phosphate + ETR-Quinols in the system. glycerol-3-phosphate dehydrogenase (EC 1.1.5.3), encoded by NQ492_RS02330 [WP_015547190.1].
Subsystem: glycerol-3-phosphate shuttle

- ETR-Quinones + sn-glycerol 3-phosphate => glycerone phosphate + ETR-Quinols in the system. glycerol-3-phosphate dehydrogenase (EC 1.1.5.3), encoded by NQ492_RS02330 [WP_015547190.1].
Subsystem: glycerophosphodiester degradation

- Menaquinones + NADH + H+ => MQH2 + NAD+ in the system. NADH:menaquinone oxidoreductase (H+-transporting), encoded by WP_022061760.1.
Subsystem: NADH to dimethyl sulfoxide electron transfer

- Menaquinones + NADH + H+ => MQH2 + NAD+ in the system. NADH:menaquinone oxidoreductase (H+-transporting), encoded by WP_022061760.1.
Subsystem: NADH to hydrogen peroxide electron transfer

- Menaquinones + NADH + H+ => MQH2 + NAD+ in the system. NADH:menaquinone oxidoreductase (H+-transporting), encoded by WP_022061760.1.
Subsystem: NADH to trimethylamine N-oxide electron transfer

- Menaquinones + NADH + H+ => MQH2 + NAD+ in the system. NADH:menaquinone oxidoreductase (H+-transporting), encoded by WP_022061760.1.
Subsystem: nitrate reduction VIII (dissimilatory)

- beta-D-cellobiose + H2O => 2 D-Glucose in the system. cellobiose beta-glucosidase (EC 3.2.1.21), encoded by NQ492_RS01020 [WP_015546573.1].
Subsystem: cellulose degradation II (fungi)

- =>. acetyl donor transporter, encoded by NQ492_RS06530 [WP_015547078.1].
Subsystem: alginate biosynthesis II (bacterial)

- trans,octacis-decaprenyl phosphate + GDP-alpha-D-mannose => trans,octacis-decaprenylphospho-beta-D-mannose + GDP in the system. polyprenyl-phosphate beta-D-mannosyltransferase, encoded by NQ492_RS03995 [WP_015548010.1].
Subsystem: phosphatidylinositol mannoside biosynthesis

- CoB-CoM heterodisulfide + 2 formate + 2 Oxidized-ferredoxins => 2 CO2 + coenzyme B + coenzyme M + 2 Reduced-ferredoxins in the system. formate:CoB-CoM heterodisulfide,ferredoxin reductase (EC 1.8.98.6), encoded by NQ492_RS11485 [WP_015547655.1]. PMID 24039260, 20534465.
Subsystem: coenzyme B/coenzyme M regeneration V (formate-dependent)

- (+)-7-epi-12-hydroxyjasmonoyl-L-isoleucine + H2O => cis-tuberonic acid + L-isoleucine in the system. 12-hydroxyjasmonoyl-L-isoleucine hydrolase (EC 3.5.1.127), encoded by NQ492_RS10815 [WP_015547550.1].
Subsystem: jasmonoyl-L-isoleucine inactivation

- 3-fumarylpyruvate + H2O => fumarate + H+ + pyruvate in the system. 3-fumarylpyruvate hydrolase (EC 3.7.1.20), encoded by NQ492_RS07130 [WP_015546974.1]. PMID 2256782.
Subsystem: 5-nitroanthranilate degradation

- 3-fumarylpyruvate + H2O => fumarate + H+ + pyruvate in the system. 3-fumarylpyruvate hydrolase (EC 3.7.1.20), encoded by NQ492_RS07130 [WP_015546974.1]. PMID 2256782.
Subsystem: gentisate degradation I

- S-methyl-5'-thioadenosine + H+ + H2O => S-methyl-5'-thioinosine + ammonium in the system. 5-methylthioadenosine deaminase;S-methyl-5'-thioadenosine deaminase (EC 3.5.4.31), encoded by NQ492_RS12955 [WP_044053916.1].
Subsystem: S-methyl-5'-thioadenosine degradation III

- UDP-N-acetyl-alpha-D-galactosamine + (Rib-ol)-P-Glc-AATGal-PP-undecaprenol => GalNAc-(Rib-ol)-P-Glc-AATGal-PP-undecaprenol + H+ + UDP in the system. Rbo-P-Glc-AATGal-PP-undecaprenol N-acetyl-D-galactosamine transferase, encoded by NQ492_RS05930 [WP_015547159.1].
Subsystem: type IV lipoteichoic acid biosynthesis (S. pneumoniae)

- ATP + D-Ribose => ADP + ribose-5-phosphate + H+ in the system. ribokinase (EC 2.7.1.15), encoded by WP_044054097.1.
Subsystem: ribose phosphorylation

- ATP + H2O => ADP + H+ + phosphate in the system. glucosyl-oleandomycin-exporting ATPase (EC 7.6.2.2), encoded by NQ492_RS15105 [WP_015546095.1] or ettA [WP_015546107.1] or abc-f [WP_015547194.1].
Subsystem: oleandomycin activation/inactivation

- Ac-Met-Gln residue + H2O => N-acetyl-L-methionine + (2S)-5-amino-2-ammonio-5-oxopentanoyl in the system. Nalpha-acetyl-L-methionine-peptidase (EC 3.4.19.1), encoded by NQ492_RS03380 [WP_015547923.1].
- N-Ac-L-methionyl-L-asparaginyl-Protein + H2O => N-acetyl-L-methionine + (2S)-2,4-diamino-4-oxobutanoyl in the system. Nalpha-acetyl-L-methionine-peptidase (EC 3.4.19.1), encoded by NQ492_RS03380 [WP_015547923.1].
Subsystem: Arg/N-end rule pathway (eukaryotic)

- phosphate + xanthosine => alpha-D-ribose-1-phosphate + xanthine in the system. xanthosine phosphorylase;purine nucleoside phosphorylase (EC 2.4.2.1), encoded by NQ492_RS02925 [WP_015547237.1]. PMID 11337031, 12180982.
Subsystem: xanthine and xanthosine salvage

- phosphate + uridine <=> alpha-D-ribose-1-phosphate + uracil in the system. uridine phosphorylase (EC 2.4.2.2, 2.4.2.3), encoded by NQ492_RS15070 [WP_015546090.1].
Subsystem: pyrimidine ribonucleosides degradation

- UDP-alpha-D-glucose + 2 NAD+ + H2O => 2 NADH + 3 H+ + UDP-alpha-D-glucuronate in the system. UDP-glucose 6-dehydrogenase;UDP-glucose dehydrogenase (EC 1.1.1.22), encoded by WP_015547634.1.
Subsystem: UDP-alpha-D-glucuronate biosynthesis (from UDP-glucose)

- UDP-alpha-D-glucose + 2 NAD+ + H2O => 2 NADH + 3 H+ + UDP-alpha-D-glucuronate in the system. UDP-glucose 6-dehydrogenase;UDP-glucose dehydrogenase (EC 1.1.1.22), encoded by WP_015547634.1.
- UDP-N-acetyl-alpha-D-glucosamine <=> UDP-N-acetyl-alpha-D-galactosamine in the system. UDP-N-acetylglucosamine C4-epimerase;UDP-N-acetylgalactosamine 4-epimerase;UDP-N-acetylglucosamine 4-epimerase;UDP-N-acetylglucosamine 4'-epimerase;UDP-N-acetyl-glucosamine 4-epimerase (EC 5.1.3.7), encoded by NQ492_RS06370 [WP_015547103.1] or WP_044054242.1.
Subsystem: teichuronic acid biosynthesis (B. subtilis 168)

- UDP-alpha-D-glucose <=> UDP-alpha-D-galactose in the system. UDP-glucose 4-epimerase;UDP-galactose 4-epimerase;UDP-D-glucose/UDP-D-galactose 4-epimerase;UDP-glucose-4-epimerase (EC 5.1.3.2), encoded by WP_044054242.1.
Subsystem: UDP-alpha-D-galactose biosynthesis

- UDP-alpha-D-glucose <=> UDP-alpha-D-galactose in the system. UDP-glucose 4-epimerase;UDP-galactose 4-epimerase;UDP-D-glucose/UDP-D-galactose 4-epimerase;UDP-glucose-4-epimerase (EC 5.1.3.2), encoded by WP_044054242.1.
Subsystem: colanic acid building blocks biosynthesis

- UDP-alpha-D-glucose <=> UDP-alpha-D-galactose in the system. UDP-glucose 4-epimerase;UDP-galactose 4-epimerase;UDP-D-glucose/UDP-D-galactose 4-epimerase;UDP-glucose-4-epimerase (EC 5.1.3.2), encoded by WP_044054242.1.
Subsystem: mycolyl-arabinogalactan-peptidoglycan complex biosynthesis

- UDP-alpha-D-glucose <=> UDP-alpha-D-galactose in the system. UDP-glucose 4-epimerase;UDP-galactose 4-epimerase;UDP-D-glucose/UDP-D-galactose 4-epimerase;UDP-glucose-4-epimerase (EC 5.1.3.2), encoded by WP_044054242.1.
Subsystem: superpathway of UDP-glucose-derived O-antigen building blocks biosynthesis

- UDP-N-acetyl-alpha-D-glucosamine <=> UDP-N-acetyl-alpha-D-galactosamine in the system. UDP-N-acetylglucosamine C4-epimerase;UDP-N-acetylgalactosamine 4-epimerase;UDP-N-acetylglucosamine 4-epimerase;UDP-N-acetylglucosamine 4'-epimerase;UDP-N-acetyl-glucosamine 4-epimerase (EC 5.1.3.7), encoded by NQ492_RS06370 [WP_015547103.1] or WP_044054242.1.
Subsystem: UDP-N-acetyl-D-galactosamine biosynthesis I

- H+ + UDP-alpha-D-glucuronate => CO2 + UDP-alpha-D-xylose in the system. UDP-glucuronate decarboxylase;UDP-D-xylose synthase;UDP-xylose synthase (EC 4.1.1.35), encoded by NQ492_RS13620 [WP_022062581.1] or NQ492_RS08300 [WP_149886923.1].
Subsystem: UDP-alpha-D-xylose biosynthesis

- 2 H+ + 5-phospho-alpha-D-ribose 1-diphosphate + quinolinate => CO2 + beta-nicotinate D-ribonucleotide + diphosphate in the system. quinolinate phosphoribosyl transferase (decarboxylating);quinolinate phosphoribosyltransferase (decarboxylating);nicotinate-nucleotide pyrophosphorylase (EC 2.4.2.19), encoded by nadC [WP_015547957.1].
Subsystem: NAD biosynthesis from 2-amino-3-carboxymuconate semialdehyde

- quercetin + oxygen => 2-protocatechuoylphloroglucinolcarboxylate + carbon monoxide in the system. quercetin 2,3-dioxygenase (EC 1.13.11.24), encoded by WP_083810290.1.
Subsystem: rutin degradation

- acetyl-CoA + formate <=> CoA + pyruvate in the system. pyruvate formate-lyase;pyruvate formate lyase (EC 2.3.1.54), encoded by pflB [WP_015546473.1].
Subsystem: pyruvate fermentation to ethanol I

- D-glyceraldehyde 3-phosphate <=> glycerone phosphate in the system. triose phosphate isomerase;D-glyceraldehyde-3-phosphate aldose-ketose-isomerase;triosephosphate isomerase;triose-phosphate isomerase (EC 5.3.1.1), encoded by tpiA [WP_015547074.1].
Subsystem: sucrose degradation V (sucrose alpha-glucosidase)

- ATP + hydrogencarbonate + pyruvate => ADP + oxaloacetate + H+ + phosphate in the system. pyruvate carboxylase (EC 6.4.1.1), encoded by NQ492_RS14595 [WP_022062075.1].
Subsystem: Methanobacterium thermoautotrophicum biosynthetic metabolism

- (S)-1-pyrroline-5-carboxylate + NADH-P-OR-NOP + 2 H+ => NAD(P)+ + L-proline in the system. pyrroline-5-carboxylate reductase;PCA reductase (EC 1.5.1.2), encoded by WP_044054005.1.
Subsystem: L-arginine degradation VI (arginase 2 pathway)

- (S)-1-pyrroline-5-carboxylate + NADH-P-OR-NOP + 2 H+ => NAD(P)+ + L-proline in the system. pyrroline-5-carboxylate reductase;PCA reductase (EC 1.5.1.2), encoded by WP_044054005.1.
Subsystem: L-ornithine degradation II (Stickland reaction)

- (S)-1-pyrroline-5-carboxylate + NADH-P-OR-NOP + 2 H+ => NAD(P)+ + L-proline in the system. pyrroline-5-carboxylate reductase;PCA reductase (EC 1.5.1.2), encoded by WP_044054005.1.
Subsystem: L-proline biosynthesis II (from arginine)

- 7 isopentenyl diphosphate + geranyl diphosphate => all-trans-nonaprenyl diphosphate + 7 diphosphate in the system. solanesyl diphosphate synthase (EC 2.5.1.84), encoded by NQ492_RS06925 [WP_015547012.1].
Subsystem: nonaprenyl diphosphate biosynthesis I

- ATP + ribose-5-phosphate <=> AMP + H+ + 5-phospho-alpha-D-ribose 1-diphosphate in the system. ribose-phosphate pyrophosphokinase;ribose-phosphate diphosphokinase (EC 2.7.6.1), encoded by NQ492_RS13420 [WP_015545860.1].
Subsystem: PRPP biosynthesis

- 5-phospho-beta-D-ribosylamine + L-glutamate + diphosphate <=> L-glutamine + 5-phospho-alpha-D-ribose 1-diphosphate + H2O in the system. amidophosphoribosyltransferase;phosphoribosylpyrophosphate amidotransferase (EC 2.4.2.14), encoded by purF [WP_015547968.1].
Subsystem: 4-amino-2-methyl-5-diphosphomethylpyrimidine biosynthesis (yeast)

- 2-epi-5-epi-valiolone + NAD+ => desmethyl gadusol + NADH + H+ in the system. 2-epi-5-epi-valiolone dehydrogenase, encoded by NQ492_RS16165 [WP_015547725.1].
- desmethyl gadusol + S-Adenosyl-L-methionine => S-adenosyl-L-homocysteine + gadusol + H+ in the system. desmethyl gadusol O-methyltransferase, encoded by NQ492_RS16165 [WP_015547725.1].
Subsystem: gadusol biosynthesis

- NADPH + progesterone + H+ => 5-alpha-pregnane-3,20-dione + NADP+ in the system. 5alpha-progesterone reductase;progesterone 5alpha-reductase (EC 1.3.1.22), encoded by NQ492_RS13995 [WP_015545955.1].
Subsystem: allopregnanolone biosynthesis

- NADPH + progesterone + H+ => 5-alpha-pregnane-3,20-dione + NADP+ in the system. 5alpha-progesterone reductase;progesterone 5alpha-reductase (EC 1.3.1.22), encoded by NQ492_RS13995 [WP_015545955.1].
Subsystem: cardenolide biosynthesis

- ATP + thiamine phosphate => ADP + thiamine diphosphate in the system. thiamine-monophosphate kinase;thiamine monophosphate kinase (EC 2.7.4.16), encoded by thiL [WP_015546750.1] or thiL [WP_015547342.1].
Subsystem: thiamine diphosphate biosynthesis I (E. coli)

- ATP + thiamine phosphate => ADP + thiamine diphosphate in the system. thiamine-monophosphate kinase;thiamine monophosphate kinase (EC 2.7.4.16), encoded by thiL [WP_015546750.1] or thiL [WP_015547342.1].
Subsystem: thiamine diphosphate biosynthesis II (Bacillus)

- ATP + thiamine phosphate => ADP + thiamine diphosphate in the system. thiamine-monophosphate kinase;thiamine monophosphate kinase (EC 2.7.4.16), encoded by thiL [WP_015546750.1] or thiL [WP_015547342.1].
Subsystem: thiamine salvage I

- ATP + thiamine phosphate => ADP + thiamine diphosphate in the system. thiamine-monophosphate kinase;thiamine monophosphate kinase (EC 2.7.4.16), encoded by thiL [WP_015546750.1] or thiL [WP_015547342.1].
Subsystem: thiamine salvage II

- prephenate + H+ <=> CO2 + 3-phenyl-2-oxopropanoate + H2O in the system. prephenate dehydratase (EC 4.2.1.51), encoded by NQ492_RS08925 [WP_015546467.1].
Subsystem: L-phenylalanine biosynthesis III (cytosolic, plants)

- D-tagatofuranose 1,6-bisphosphate => glycerone phosphate + D-glyceraldehyde 3-phosphate in the system. tagatose-1,6-bisphosphate aldolase;D-tagatose-1,6-bisphosphate aldolase;D-tagatose-1,6-diphosphate aldolase (EC 4.1.2.40), encoded by NQ492_RS09180 [WP_015547304.1].
Subsystem: D-galactosamine and N-acetyl-D-galactosamine degradation

- D-tagatofuranose 1,6-bisphosphate => glycerone phosphate + D-glyceraldehyde 3-phosphate in the system. tagatose-1,6-bisphosphate aldolase;D-tagatose-1,6-bisphosphate aldolase;D-tagatose-1,6-diphosphate aldolase (EC 4.1.2.40), encoded by NQ492_RS09180 [WP_015547304.1].
Subsystem: N-acetyl-D-galactosamine degradation

- D-tagatofuranose 1,6-bisphosphate => glycerone phosphate + D-glyceraldehyde 3-phosphate in the system. tagatose-1,6-bisphosphate aldolase;D-tagatose-1,6-bisphosphate aldolase;D-tagatose-1,6-diphosphate aldolase (EC 4.1.2.40), encoded by NQ492_RS09180 [WP_015547304.1].
Subsystem: galactitol degradation

- D-tagatofuranose 1,6-bisphosphate => glycerone phosphate + D-glyceraldehyde 3-phosphate in the system. tagatose-1,6-bisphosphate aldolase;D-tagatose-1,6-bisphosphate aldolase;D-tagatose-1,6-diphosphate aldolase (EC 4.1.2.40), encoded by NQ492_RS09180 [WP_015547304.1].
Subsystem: lactose and galactose degradation I

- 2 H+ + 2 superoxide => hydrogen peroxide + oxygen in the system. superoxide dismutase (EC 1.15.1.1), encoded by NQ492_RS09840 [WP_015547406.1] or rd [WP_044054135.1].
Subsystem: ethylene biosynthesis III (microbes)

- alpha-D-glucopyranose 1-phosphate <=> D-glucose-6-phosphate in the system. phosphoglucomutase;alpha-phosphoglucomutase (EC 5.4.2.2), encoded by NQ492_RS16180 [WP_015547729.1].
Subsystem: UDP-alpha-D-glucose biosynthesis I

- alpha-D-glucopyranose 1-phosphate <=> D-glucose-6-phosphate in the system. phosphoglucomutase;alpha-phosphoglucomutase (EC 5.4.2.2), encoded by NQ492_RS16180 [WP_015547729.1].
- D-glucose-6-phosphate <=> beta-D-fructofuranose 6-phosphate in the system. phosphohexose isomerase;phosphoglucose isomerase;glucose-6-phosphate isomerase;Glucose-6-phosphate isomerase;glucose 6-phosphate isomerase (EC 5.3.1.9), encoded by NQ492_RS04775 [WP_044054797.1].
Subsystem: chitin biosynthesis

- alpha-D-glucopyranose 1-phosphate <=> D-glucose-6-phosphate in the system. phosphoglucomutase;alpha-phosphoglucomutase (EC 5.4.2.2), encoded by NQ492_RS16180 [WP_015547729.1].
Subsystem: glycogen biosynthesis I (from ADP-D-Glucose)

- alpha-D-glucopyranose 1-phosphate <=> D-glucose-6-phosphate in the system. phosphoglucomutase;alpha-phosphoglucomutase (EC 5.4.2.2), encoded by NQ492_RS16180 [WP_015547729.1].
Subsystem: glycogen degradation II

- alpha-D-glucopyranose 1-phosphate <=> D-glucose-6-phosphate in the system. phosphoglucomutase;alpha-phosphoglucomutase (EC 5.4.2.2), encoded by NQ492_RS16180 [WP_015547729.1].
- D-glucose-6-phosphate <=> beta-D-fructofuranose 6-phosphate in the system. phosphohexose isomerase;phosphoglucose isomerase;glucose-6-phosphate isomerase;Glucose-6-phosphate isomerase;glucose 6-phosphate isomerase (EC 5.3.1.9), encoded by NQ492_RS04775 [WP_044054797.1].
Subsystem: starch biosynthesis

- alpha-D-glucopyranose 1-phosphate <=> D-glucose-6-phosphate in the system. phosphoglucomutase;alpha-phosphoglucomutase (EC 5.4.2.2), encoded by NQ492_RS16180 [WP_015547729.1].
Subsystem: starch degradation III

- alpha-D-glucopyranose 1-phosphate <=> D-glucose-6-phosphate in the system. phosphoglucomutase;alpha-phosphoglucomutase (EC 5.4.2.2), encoded by NQ492_RS16180 [WP_015547729.1].
Subsystem: starch degradation V

- alpha-D-glucopyranose 1-phosphate <=> D-glucose-6-phosphate in the system. phosphoglucomutase;alpha-phosphoglucomutase (EC 5.4.2.2), encoded by NQ492_RS16180 [WP_015547729.1].
- D-glucose-6-phosphate <=> beta-D-fructofuranose 6-phosphate in the system. phosphohexose isomerase;phosphoglucose isomerase;glucose-6-phosphate isomerase;Glucose-6-phosphate isomerase;glucose 6-phosphate isomerase (EC 5.3.1.9), encoded by NQ492_RS04775 [WP_044054797.1].
Subsystem: sucrose degradation II (sucrose synthase)

- alpha-D-glucopyranose 1-phosphate <=> D-glucose-6-phosphate in the system. phosphoglucomutase;alpha-phosphoglucomutase (EC 5.4.2.2), encoded by NQ492_RS16180 [WP_015547729.1].
- D-glucose-6-phosphate <=> beta-D-fructofuranose 6-phosphate in the system. phosphohexose isomerase;phosphoglucose isomerase;glucose-6-phosphate isomerase;Glucose-6-phosphate isomerase;glucose 6-phosphate isomerase (EC 5.3.1.9), encoded by NQ492_RS04775 [WP_044054797.1].
Subsystem: sucrose degradation IV (sucrose phosphorylase)

- UDP-N-acetyl-alpha-D-muramoyl-L-alanyl-gamma-D-glutamyl-meso-2,6-diaminopimeloyl-D-alanyl-D-alanine + di-trans,octa-cis-undecaprenyl phosphate => undecaprenyldiphospho-N-acetylmuramoyl-L-alanyl-gamma-D-glutamyl-meso-2,6-diaminopimeloyl-D-alanyl-D-alanine + UMP in the system. phospho-N-acetylmuramoyl-pentapeptide-transferase (EC 2.7.8.13), encoded by mraY [WP_015546861.1].
- undecaprenyldiphospho-N-acetylmuramoyl-L-alanyl-gamma-D-glutamyl-meso-2,6-diaminopimeloyl-D-alanyl-D-alanine + UDP-N-acetyl-alpha-D-glucosamine <=> ditrans,octacis-undecaprenyldiphospho-[(N-acetyl-beta-D-glucosaminyl)-(1,4)-]-N-acetyl-alpha-D-muramoyl-L-alanyl-gamma-D-glutamyl-meso-2,6-diaminopimeloyl-D-alanyl-D-alanine + H+ + UDP in the system. N-acetylglucosaminyl transferase (EC 2.4.1.227), encoded by murG [WP_015546991.1].
Subsystem: peptidoglycan biosynthesis I (meso-diaminopimelate containing)

- alpha-D-mannose 1-phosphate <=> D-mannose-6-phosphate in the system. phosphomannomutase;phosphomannose mutase (EC 5.4.2.8), encoded by glmM [WP_015546089.1].
Subsystem: beta-(1,4)-mannan degradation

- alpha-D-mannose 1-phosphate <=> D-mannose-6-phosphate in the system. phosphomannomutase;phosphomannose mutase (EC 5.4.2.8), encoded by glmM [WP_015546089.1].
Subsystem: beta-1,4-D-mannosyl-N-acetyl-D-glucosamine degradation

- D-glucose-6-phosphate <=> beta-D-fructofuranose 6-phosphate in the system. phosphohexose isomerase;phosphoglucose isomerase;glucose-6-phosphate isomerase;Glucose-6-phosphate isomerase;glucose 6-phosphate isomerase (EC 5.3.1.9), encoded by NQ492_RS04775 [WP_044054797.1].
Subsystem: 1,5-anhydrofructose degradation

- D-glucose-6-phosphate <=> beta-D-fructofuranose 6-phosphate in the system. phosphohexose isomerase;phosphoglucose isomerase;glucose-6-phosphate isomerase;Glucose-6-phosphate isomerase;glucose 6-phosphate isomerase (EC 5.3.1.9), encoded by NQ492_RS04775 [WP_044054797.1].
Subsystem: D-sorbitol biosynthesis I

- D-glucose-6-phosphate <=> beta-D-fructofuranose 6-phosphate in the system. phosphohexose isomerase;phosphoglucose isomerase;glucose-6-phosphate isomerase;Glucose-6-phosphate isomerase;glucose 6-phosphate isomerase (EC 5.3.1.9), encoded by NQ492_RS04775 [WP_044054797.1].
Subsystem: formaldehyde oxidation I

- D-glucose-6-phosphate <=> beta-D-fructofuranose 6-phosphate in the system. phosphohexose isomerase;phosphoglucose isomerase;glucose-6-phosphate isomerase;Glucose-6-phosphate isomerase;glucose 6-phosphate isomerase (EC 5.3.1.9), encoded by NQ492_RS04775 [WP_044054797.1].
Subsystem: sucrose biosynthesis III

- H+ + (R)-4'-phosphopantothenoyl-L-cysteine => CO2 + 4'-phosphopantetheine in the system. phosphopantothenoylcysteine decarboxylase;4'-phosphopantothenoylcysteine decarboxylase (EC 4.1.1.36), encoded by coaBC [WP_044054463.1].
Subsystem: coenzyme A biosynthesis II (eukaryotic)

- ATP + L-methionine + H2O => diphosphate + phosphate + S-Adenosyl-L-methionine in the system. methionine adenosyltransferase;S-adenosylmethionine synthetase;S-adenosylmethionine synthase (EC 2.5.1.6), encoded by metK [WP_044054831.1].
Subsystem: 2'-deoxymugineic acid phytosiderophore biosynthesis

- ATP + L-methionine + H2O => diphosphate + phosphate + S-Adenosyl-L-methionine in the system. methionine adenosyltransferase;S-adenosylmethionine synthetase;S-adenosylmethionine synthase (EC 2.5.1.6), encoded by metK [WP_044054831.1].
Subsystem: S-adenosyl-L-methionine biosynthesis

- ATP + L-methionine + H2O => diphosphate + phosphate + S-Adenosyl-L-methionine in the system. methionine adenosyltransferase;S-adenosylmethionine synthetase;S-adenosylmethionine synthase (EC 2.5.1.6), encoded by metK [WP_044054831.1].
Subsystem: ethylene biosynthesis I (plants)

- O-acetyl-L-homoserine + methanethiol => acetate + L-methionine + H+ in the system. O-acetylhomoserine aminocarboxypropyltransferase;O-acetyl-L-homoserine sulfhydrylase (EC 2.5.1.49), encoded by WP_157359510.1.
Subsystem: S-methyl-5-thio-alpha-D-ribose 1-phosphate degradation II

- beta-nicotinamide D-ribonucleotide + H2O => ammonium + beta-nicotinate D-ribonucleotide in the system. NMN amidohydrolase (EC 3.5.1.42), encoded by NQ492_RS04675 [WP_015547261.1] or NQ492_RS04680 [WP_015547262.1].
Subsystem: NAD salvage pathway II (PNC IV cycle)

- Amino-Acids-20 + 6-(methylsulfanyl)-2-oxohexanoate <=> 2-Oxo-carboxylates + L-dihomomethionine in the system. 2-oxo-6-methylthiohexanoate aminotransferase, encoded by NQ492_RS07565 [WP_044054252.1].
Subsystem: aliphatic glucosinolate biosynthesis, side chain elongation cycle

- ATP + NAD+ => ADP + NADP+ + H+ in the system. NAD kinase;NAD(+) kinase (EC 2.7.1.23), encoded by NQ492_RS04875 [WP_015547293.1].
Subsystem: NAD phosphorylation and dephosphorylation

- ATP + NAD+ => ADP + NADP+ + H+ in the system. NAD kinase;NAD(+) kinase (EC 2.7.1.23), encoded by NQ492_RS04875 [WP_015547293.1].
Subsystem: NAD phosphorylation and transhydrogenation

- ATP + NAD+ => ADP + NADP+ + H+ in the system. NAD kinase;NAD(+) kinase (EC 2.7.1.23), encoded by NQ492_RS04875 [WP_015547293.1].
Subsystem: NAD/NADP-NADH/NADPH cytosolic interconversion (yeast)

- ATP + NAD+ => ADP + NADP+ + H+ in the system. NAD kinase;NAD(+) kinase (EC 2.7.1.23), encoded by NQ492_RS04875 [WP_015547293.1].
Subsystem: NAD/NADP-NADH/NADPH mitochondrial interconversion (yeast)

- ATP + N-Acetyl-D-glucosamine => ADP + N-Acetyl-D-glucosamine 6-phosphate + H+ in the system. N-acetylglucosamine kinase;N-acetyl-D-glucosamine kinase (EC 2.7.1.59), encoded by NQ492_RS02000 [WP_015546302.1] or NQ492_RS08585 [WP_015546524.1] or WP_083810197.1.
Subsystem: N-acetylglucosamine degradation II

- (R)-methylmalonyl-CoA <=> succinyl-CoA in the system. methylmalonyl-CoA mutase (EC 5.4.99.2), encoded by NQ492_RS03245 [WP_015547898.1] or scpA [WP_015547899.1].
Subsystem: crotonyl-CoA/ethylmalonyl-CoA/hydroxybutyryl-CoA cycle (engineered)

- (-)CH2H4folate + NADP+ <=> 5-10-METHENYL-THF-GLU-N + NADPH in the system. NADP-dependent methylene tetrahydrofolate dehydrogenase;NADP+-dependent methylenetetrahydrofolate dehydrogenase;NADP-dependent methylenetetrahydrofolate dehydrogenase;5,10-methylenetetrahydrofolate:NADP+ oxidoreductase (EC 1.5.1.5), encoded by folD [WP_015547964.1].
- 5-10-METHENYL-THF-GLU-N + H2O <=> FORMYL-THF-GLU-N + H+ in the system. methenyl tetrahydrofolate cyclohydrolase;methenyltetrahydrofolate cyclohydrolase;5,10-methenyltetrahydrofolate 5-hydrolase (decyclizing);5,10-methenyl-tetrahydropteroyl-[gamma-Glu] 5-hydrolase (decyclizing) (EC 3.5.4.9), encoded by ftcD [WP_015546043.1] or folD [WP_015547964.1].
Subsystem: formaldehyde oxidation VII (THF pathway)

- (-)CH2H4folate + NADP+ <=> 5-10-METHENYL-THF-GLU-N + NADPH in the system. NADP-dependent methylene tetrahydrofolate dehydrogenase;NADP+-dependent methylenetetrahydrofolate dehydrogenase;NADP-dependent methylenetetrahydrofolate dehydrogenase;5,10-methylenetetrahydrofolate:NADP+ oxidoreductase (EC 1.5.1.5), encoded by folD [WP_015547964.1].
- 5-10-METHENYL-THF-GLU-N + H2O <=> FORMYL-THF-GLU-N + H+ in the system. methenyl tetrahydrofolate cyclohydrolase;methenyltetrahydrofolate cyclohydrolase;5,10-methenyltetrahydrofolate 5-hydrolase (decyclizing);5,10-methenyl-tetrahydropteroyl-[gamma-Glu] 5-hydrolase (decyclizing) (EC 3.5.4.9), encoded by ftcD [WP_015546043.1] or folD [WP_015547964.1].
Subsystem: formate assimilation into 5,10-methylenetetrahydrofolate

- 4-deoxy-beta-L-erythro-hex-4-enopyranuronosyl-(1,4)-D-N-sulfoglucosamine + H2O => 4-deoxy-L-threo-hex-4-enopyranuronate + N-sulfo-D-glucosamine in the system. 4-deoxy-beta-L-erythro-hex-4-enopyranuronosyl-(1,4)-D-N-sulfoglucosamine hydrolase (EC 3.2.1.56), encoded by NQ492_RS13020 [WP_015545791.1] or NQ492_RS01940 [WP_015546311.1] or NQ492_RS07635 [WP_015546886.1] or NQ492_RS05145 [WP_044053899.1]. PMID 4730325.
Subsystem: heparan sulfate degradation

- 4-deoxy-beta-L-erythro-hex-4-enopyranuronosyl-(1,4)-D-N-sulfoglucosamine 6-O-sulfate + H2O => 4-deoxy-L-threo-hex-4-enopyranuronate + N,6-O-disulfo-D-glucosamine in the system. 4-deoxy-beta-L-erythro-hex-4-enopyranuronosyl-(1,4)-D-N-sulfoglucosamine 6-O-sulfate hydrolase (EC 3.2.1.56), encoded by NQ492_RS13020 [WP_015545791.1] or NQ492_RS01940 [WP_015546311.1] or NQ492_RS07635 [WP_015546886.1] or NQ492_RS05145 [WP_044053899.1]. PMID 4730325.
Subsystem: heparin degradation

- (S)-malate + NADP+ => CO2 + NADPH + pyruvate in the system. malate dehydrogenase (oxaloacetate-decarboxylating) (NADP+) (EC 1.1.1.40), encoded by NQ492_RS02470 [WP_015547211.1].
Subsystem: C4 photosynthetic carbon assimilation cycle, NADP-ME type

- (S)-malate + NAD+ <=> NADH + oxaloacetate + H+ in the system. malate dehydrogenase;malate dehydrogenase (NAD-linked);malate dehydrogenase (NAD) (EC 1.1.1.37), encoded by mdh [WP_022062254.1].
Subsystem: L-aspartate degradation II

- (S)-malate + NAD+ <=> NADH + oxaloacetate + H+ in the system. malate dehydrogenase;malate dehydrogenase (NAD-linked);malate dehydrogenase (NAD) (EC 1.1.1.37), encoded by mdh [WP_022062254.1].
Subsystem: glyoxylate cycle

- NADPH + H+ + testosterone => 17-beta-hydroxy-5-alpha-androstan-3-one + NADP+ in the system. testosterone 5alpha-reductase (EC 1.3.1.22), encoded by NQ492_RS13995 [WP_015545955.1].
Subsystem: androgen biosynthesis